universe_cyanobacteria (cdanielmachado/carveme): PHAs Metabolism
Organism: an organism or community that the file does not name
102 reactions.
The model file names no subsystems; reactions are grouped by the subsystem or pathway that their identifiers have in BiGG, VMH, KEGG or MetaCyc, so a group may be only a fragment of its pathway.

1. 3 Hydroxyacyl ACPCoA Transacylase
   (R)-3-Hydroxydecanoyl-[acyl-carrier protein] + CoA <-> Acyl carrier protein + (R)-Hydroxydecanoyl-CoA  (cytosol)

2. 3 Hydroxyacyl ACPCoA Transacylase
   (R)-3-Hydroxydodecanoyl-[acyl-carrier protein] + CoA <-> Acyl carrier protein + (R)-3-Hydroxydodecanoyl-CoA  (cytosol)

3. 3 Hydroxyacyl ACPCoA Transacylase
   (R)-3-hydroxy-cis-dodec-5-enoyl-[acyl-carrier protein] + CoA + H+ <-> Acyl carrier protein + (R)-Hydroxydodecanoyl-5-en-CoA  (cytosol)

4. 3 Hydroxyacyl ACPCoA Transacylase
   (R)-3-Hydroxytetradecanoyl-[acyl-carrier protein] + CoA <-> Acyl carrier protein + (R)-3-hydroxytetradecanoyl-coa  (cytosol)

5. 3 Hydroxyacyl ACPCoA Transacylase
   (R)-3-hydroxy-cis-myristol-7-eoyl-[acyl-carrier protein] + CoA <-> Acyl carrier protein + (R)-3-hydroxy-cis-myristol-7-eoyl-CoA  (cytosol)

6. 3 Hydroxyacyl ACPCoA Transacylase
   (R)-3-Hydroxyhexanoyl-[acyl-carrier protein] + CoA <-> Acyl carrier protein + (R)-Hydroxyhexanoyl-CoA  (cytosol)

7. 3 Hydroxyacyl ACPCoA Transacylase
   (R)-3-Hydroxyoctanoyl-[acyl-carrier protein] + CoA <-> Acyl carrier protein + (R)-Hydroxyoctanoyl-CoA  (cytosol)

8. 3 hydroxyacyl Coa dehydratase   3R  3 hydroxyoctanoyl CoA
   (R)-Hydroxyoctanoyl-CoA <-> H2O + Trans-Oct-2-enoyl-CoA  (cytosol)

9. R hydroxy acyl CoA thioesterase  C80
   (R)-Hydroxyoctanoyl-CoA + H2O -> 3 hydroxyoctanoic acid + CoA + H+  (cytosol)

10. R 3 Hydroxyacid Acyl CoA Synthetase  C80
   3 hydroxyoctanoic acid + ATP + CoA -> (R)-Hydroxyoctanoyl-CoA + AMP + Diphosphate  (cytosol)

11. 3R  3 Hydroxyacyl CoANADP oxidoreductase, EC 1.1.1.36
   3-Oxooctanoyl-CoA + H+ + NADPH <-> (R)-Hydroxyoctanoyl-CoA + NADP+  (cytosol)

12. 3 hydroxyacyl Coa dehydratase   3R  3 hydroxyhexanoyl CoA
   (R)-Hydroxyhexanoyl-CoA <-> H2O + Trans-Hex-2-enoyl-CoA  (cytosol)

13. R hydroxy acyl CoA thioesterase  C60
   (R)-Hydroxyhexanoyl-CoA + H2O -> 3 hydroxyhexanoic acid + CoA + H+  (cytosol)

14. R 3 Hydroxyacid Acyl CoA Synthetase  C60
   3 hydroxyhexanoic acid + ATP + CoA -> (R)-Hydroxyhexanoyl-CoA + AMP + Diphosphate  (cytosol)

15. 3R  3 Hydroxyacyl CoANADP oxidoreductase, EC 1.1.1.36
   3-Oxohexanoyl-CoA + H+ + NADPH <-> (R)-Hydroxyhexanoyl-CoA + NADP+  (cytosol)

16. 3 hydroxyacyl Coa dehydratase   3R  3 hydroxy  7Z  tetradecenyl CoA
   (R)-3-hydroxy-cis-myristol-7-eoyl-CoA <-> H2O + Trans cis tetradeca 2 7 dienoyl CoA  (cytosol)

17. R hydroxy acyl CoA thioesterase  C141
   (R)-3-hydroxy-cis-myristol-7-eoyl-CoA + H2O -> 3 hydroxy cis myristol 7 en + CoA + H+  (cytosol)

18. R 3 Hydroxyacid Acyl CoA Synthetase  C141
   3 hydroxy cis myristol 7 en + ATP + CoA -> (R)-3-hydroxy-cis-myristol-7-eoyl-CoA + AMP + Diphosphate  (cytosol)

19. R  Hydroxyacyl CoANADP oxidoreductase
   3 oxo 7Z tetradecenyl CoA + H+ + NADPH <-> (R)-3-hydroxy-cis-myristol-7-eoyl-CoA + NADP+  (cytosol)

20. 3 hydroxyacyl Coa dehydratase   3R  3 hydroxytetradecanoyl CoA
   (R)-3-hydroxytetradecanoyl-coa <-> H2O + Trans-Tetradec-2-enoyl-CoA  (cytosol)

21. R hydroxy acyl CoA thioesterase  C140
   (R)-3-hydroxytetradecanoyl-coa + H2O -> 3 Hydroxytetradecanoic acid + CoA + H+  (cytosol)

22. R 3 Hydroxyacid Acyl CoA Synthetase  C140
   3 Hydroxytetradecanoic acid + ATP + CoA -> (R)-3-hydroxytetradecanoyl-coa + AMP + Diphosphate  (cytosol)

23. 3R  3 Hydroxyacyl CoANADP oxidoreductase, EC 1.1.1.36
   3-Oxotetradecanoyl-CoA + H+ + NADPH <-> (R)-3-hydroxytetradecanoyl-coa + NADP+  (cytosol)

24. 3 hydroxyacyl Coa dehydratase   3R  3 hydroxy  5Z  dodedecenyl CoA
   (R)-Hydroxydodecanoyl-5-en-CoA <-> Trans cis dodedeca 2 5 dienoyl CoA + H2O  (cytosol)

25. R hydroxy acyl CoA thioesterase  C121
   (R)-Hydroxydodecanoyl-5-en-CoA + H2O -> 3 Hydroxydodecanoic 5 en acid + CoA + H+  (cytosol)

26. R 3 Hydroxyacid Acyl CoA Synthetase  C121
   3 Hydroxydodecanoic 5 en acid + ATP + CoA -> (R)-Hydroxydodecanoyl-5-en-CoA + AMP + Diphosphate  (cytosol)

27. R  Hydroxyacyl CoANADP oxidoreductase
   3 oxo 5Z dodedecenyl CoA + H+ + NADPH <-> (R)-Hydroxydodecanoyl-5-en-CoA + NADP+  (cytosol)

28. 3 hydroxyacyl Coa dehydratase   3R  3 hydroxydodecanoyl CoA
   (R)-3-Hydroxydodecanoyl-CoA <-> Trans-Dodec-2-enoyl-CoA + H2O  (cytosol)

29. R hydroxy acyl CoA thioesterase  C120
   (R)-3-Hydroxydodecanoyl-CoA + H2O -> 3 Hydroxydodecanoic acid + CoA + H+  (cytosol)

30. R 3 Hydroxyacid Acyl CoA Synthetase  C120
   3 Hydroxydodecanoic acid + ATP + CoA -> (R)-3-Hydroxydodecanoyl-CoA + AMP + Diphosphate  (cytosol)

31. R  Hydroxyacyl CoANADP oxidoreductase
   3-Oxododecanoyl-CoA + H+ + NADPH <-> (R)-3-Hydroxydodecanoyl-CoA + NADP+  (cytosol)

32. 3 hydroxyacyl Coa dehydratase   3R  3 hydroxydecanoyl CoA
   (R)-Hydroxydecanoyl-CoA <-> Trans-Dec-2-enoyl-CoA + H2O  (cytosol)

33. R hydroxy acyl CoA thioesterase  C100
   (R)-Hydroxydecanoyl-CoA + H2O -> 3 hydroxydecanoic acid + CoA + H+  (cytosol)

34. R 3 Hydroxyacid Acyl CoA Synthetase  C100
   3 hydroxydecanoic acid + ATP + CoA -> (R)-Hydroxydecanoyl-CoA + AMP + Diphosphate  (cytosol)

35. 3R  3 Hydroxyacyl CoANADP oxidoreductase, EC 1.1.1.36
   3-Oxodecanoyl-CoA + H+ + NADPH <-> (R)-Hydroxydecanoyl-CoA + NADP+  (cytosol)

36. R 3 Hydroxyacid Acyl CoA Synthetase  C40
   ATP + (R)-3-Hydroxybutanoate + CoA -> (R)-3-Hydroxybutyryl-CoA + AMP + Diphosphate  (cytosol)

37. 3 Hydroxy 4 Acetylthiobutanoyl CoA Hydrolase
   3 Hydroxy 4 acetylthiobutanyl CoA + H2O -> 3 Hydroxy 4 acetylthiobutanoic acid + CoA + H+  (cytosol)

38. 3R  3 Hydroxyacyl CoANADP oxidoreductase
   3 oxo 4Z decenoyl CoA + H+ + NADPH <-> 3 Hydroxy 4Z decenoyl CoA + NADP+  (cytosol)

39. 3 hydroxyacyl Coa dehydratase   R  3 hydroxy  4Z  decenyl CoA
   3 Hydroxy 4Z decenoyl CoA <-> 2 trans 4 cis decadienoyl CoA + H2O  (cytosol)

40. R hydroxy phenyl acyl CoA thioesterase  C101
   3 Hydroxy 4Z decenoyl CoA + H2O -> 3 Hydroxy 4Z decenic acid + CoA + H+  (cytosol)

41. R 3 Hydroxyacid Acyl CoA Synthetase  C101
   3 Hydroxy 4Z decenic acid + ATP + CoA -> 3 Hydroxy 4Z decenoyl CoA + AMP + Diphosphate  (cytosol)

42. R  Hydroxyacyl CoANADP oxidoreductase
   3 oxo 6Z dodedecenyl CoA + H+ + NADPH <-> 3 hydroxy 6Z dodedecenyl CoA + NADP+  (cytosol)

43. 3 hydroxyacyl Coa dehydratase   R  3 hydroxy  6Z  dodedecenyl CoA
   3 hydroxy 6Z dodedecenyl CoA <-> Trans cis dodedec 2 6 dienoyl CoA + H2O  (cytosol)

44. R hydroxy acyl CoA thioesterase  C121d6
   3 hydroxy 6Z dodedecenyl CoA + H2O -> 3 Hydroxydodecanoic 6 en acid + CoA + H+  (cytosol)

45. R 3 Hydroxyacid Acyl CoA Synthetase  C121d6
   3 Hydroxydodecanoic 6 en acid + ATP + CoA -> 3 hydroxy 6Z dodedecenyl CoA + AMP + Diphosphate  (cytosol)

46. R  Hydroxyacyl CoANADP oxidoreductase
   3 oxo 5Z tetradecenyl CoA + H+ + NADPH <-> 3 hydroxy 5Z tetradecenyl CoA + NADP+  (cytosol)

47. 3 hydroxyacyl Coa dehydratase   3R  3 hydroxy  5Z  tetradecenyl CoA
   3 hydroxy 5Z tetradecenyl CoA <-> H2O + Trans cis tetradeca 2 5 dienoyl CoA  (cytosol)

48. R hydroxy acyl CoA thioesterase  C141
   3 hydroxy 5Z tetradecenyl CoA + H2O -> 3 hydroxy 5Z tetradecenic acid + CoA + H+  (cytosol)

49. R 3 Hydroxyacid Acyl CoA Synthetase  C141
   3 hydroxy 5Z tetradecenic acid + ATP + CoA -> 3 hydroxy 5Z tetradecenyl CoA + AMP + Diphosphate  (cytosol)

50. R  Hydroxyacyl CoANADP oxidoreductase
   3 oxo 5Z 8Z tetradec dienyl CoA + H+ + NADPH <-> 3 hydroxy 5Z 8Z tetradecedienyl CoA + NADP+  (cytosol)

51. 3 hydroxyacyl Coa dehydratase   3R  3 hydroxy 5Z 8Z  tetradecedienyl CoA
   3 hydroxy 5Z 8Z tetradecedienyl CoA <-> H2O + Trans cis cis tetradec 2 5 8 trienoyl CoA  (cytosol)

52. R hydroxy acyl CoA thioesterase  C142
   3 hydroxy 5Z 8Z tetradecedienyl CoA + H2O -> 3 hydroxy 5Z 8Z tetradecedienic acid + CoA + H+  (cytosol)

53. R 3 Hydroxyacid Acyl CoA Synthetase  C142
   3 hydroxy 5Z 8Z tetradecedienic acid + ATP + CoA -> 3 hydroxy 5Z 8Z tetradecedienyl CoA + AMP + Diphosphate  (cytosol)

54. 3R  3 Hydroxyacyl CoANADP oxidoreductase
   3 oxoheptanoyl CoA + H+ + NADPH <-> 3 Hydroxyheptanoyl CoA + NADP+  (cytosol)

55. 3 hydroxyacyl Coa dehydratase   3R  3 hydroxyheptanoyl CoA
   3 Hydroxyheptanoyl CoA <-> H2O + Hep 2 enoyl CoA  (cytosol)

56. R hydroxy acyl CoA thioesterase  C70
   3 Hydroxyheptanoyl CoA + H2O -> 3 hydroxyheptanoic acid + CoA + H+  (cytosol)

57. R 3 Hydroxyacid Acyl CoA Synthetase  C70
   3 hydroxyheptanoic acid + ATP + CoA -> 3 Hydroxyheptanoyl CoA + AMP + Diphosphate  (cytosol)

58. 3R  3 Hydroxyacyl CoANADP oxidoreductase
   3 Oxononanoyl CoA + H+ + NADPH <-> 3 Hydroxynonanoyl CoA + NADP+  (cytosol)

59. 3 hydroxyacyl Coa dehydratase   3R  3 hydroxynonanoyl CoA
   3 Hydroxynonanoyl CoA <-> H2O + Nona 2 enoyl CoA  (cytosol)

60. R hydroxy acyl CoA thioesterase  C90
   3 Hydroxynonanoyl CoA + H2O -> 3 hydroxynonanoic acid + CoA + H+  (cytosol)

61. R 3 Hydroxyacid Acyl CoA Synthetase  C90
   3 hydroxynonanoic acid + ATP + CoA -> 3 Hydroxynonanoyl CoA + AMP + Diphosphate  (cytosol)

62. R  Hydroxyacyl CoANADP oxidoreductase
   3 Oxophenyldecanoyl CoA + H+ + NADPH <-> 3 Hydroxyphenyldecanoyl CoA + NADP+  (cytosol)

63. 3 hydroxyacyl Coa dehydratase   3R  3 hydroxyphenyldecanoyl CoA
   3 Hydroxyphenyldecanoyl CoA <-> H2O + Phenyl deca 2 enoyl CoA  (cytosol)

64. R hydroxy phenyl acyl CoA thioesterase  Phenyl C100
   3 Hydroxyphenyldecanoyl CoA + H2O -> 3 Hydroxy 10 phenyldecanoic acid + CoA + H+  (cytosol)

65. R 3 Hydroxyacid Acyl CoA Synthetase  Phenyl C100
   3 Hydroxy 10 phenyldecanoic acid + ATP + CoA -> 3 Hydroxyphenyldecanoyl CoA + AMP + Diphosphate  (cytosol)

66. R  Hydroxyacyl CoANADP oxidoreductase
   3 Oxophenylbutanoyl CoA + H+ + NADPH <-> 3 Hydroxyphenylbutanoyl CoA + NADP+  (cytosol)

67. 3 hydroxyacyl Coa dehydratase   3R  3 hydroxyphenylbutanoyl CoA
   3 Hydroxyphenylbutanoyl CoA <-> H2O + 4 Phenyl but 2 enoyl CoA  (cytosol)

68. R hydroxy phenyl acyl CoA thioesterase  Phenyl C40
   3 Hydroxyphenylbutanoyl CoA + H2O -> 3 Hydroxyphenylbutanoic acid + CoA + H+  (cytosol)

69. R 3 Hydroxyacid Acyl CoA Synthetase  Phenyl C40
   3 Hydroxyphenylbutanoic acid + ATP + CoA -> 3 Hydroxyphenylbutanoyl CoA + AMP + Diphosphate  (cytosol)

70. R  Hydroxyacyl CoANADP oxidoreductase
   3 Oxophenylpentanoyl CoA + H+ + NADPH <-> 3 Hydroxyphenylpentanoyl CoA + NADP+  (cytosol)

71. 3 hydroxyacyl Coa dehydratase   3R  3 hydroxyphenylpentanoyl CoA
   3 Hydroxyphenylpentanoyl CoA <-> H2O + Phenyl pent 2 enoyl CoA  (cytosol)

72. R hydroxy phenyl acyl CoA thioesterase  Phenyl C50
   3 Hydroxyphenylpentanoyl CoA + H2O -> 3 Hydroxy 5 phenylpentanoic acic + CoA + H+  (cytosol)

73. R 3 Hydroxyacid Acyl CoA Synthetase  Phenyl C50
   3 Hydroxy 5 phenylpentanoic acic + ATP + CoA -> 3 Hydroxyphenylpentanoyl CoA + AMP + Diphosphate  (cytosol)

74. R  Hydroxyacyl CoANADP oxidoreductase
   3 Oxophenylhexanoyl CoA + H+ + NADPH <-> 3 Hydroxyphenylhexanoyl CoA + NADP+  (cytosol)

75. 3 hydroxyacyl Coa dehydratase   3R  3 hydroxyphenylhexanoyl CoA
   3 Hydroxyphenylhexanoyl CoA <-> H2O + Phenyl hexa 2 enoyl CoA  (cytosol)

76. R hydroxy phenyl acyl CoA thioesterase  Phenyl C60
   3 Hydroxyphenylhexanoyl CoA + H2O -> 3 Hydroxy 6 phenylhexanoic acid + CoA + H+  (cytosol)

77. R 3 Hydroxyacid Acyl CoA Synthetase  Phenyl C60
   3 Hydroxy 6 phenylhexanoic acid + ATP + CoA -> 3 Hydroxyphenylhexanoyl CoA + AMP + Diphosphate  (cytosol)

78. R  Hydroxyacyl CoANADP oxidoreductase
   3 Oxophenylheptanoyl CoA + H+ + NADPH <-> 3 Hydroxyphenylheptanoyl CoA + NADP+  (cytosol)

79. 3 hydroxyacyl Coa dehydratase   3R  3 hydroxyphenylheptanoyl CoA
   3 Hydroxyphenylheptanoyl CoA <-> H2O + Phenyl hepta 2 enoyl CoA  (cytosol)

80. R hydroxy phenyl acyl CoA thioesterase  Phenyl C70
   3 Hydroxyphenylheptanoyl CoA + H2O -> 3 Hydroxy 7 phenylheptanoic acid + CoA + H+  (cytosol)

81. R 3 Hydroxyacid Acyl CoA Synthetase  Phenyl C70
   3 Hydroxy 7 phenylheptanoic acid + ATP + CoA -> 3 Hydroxyphenylheptanoyl CoA + AMP + Diphosphate  (cytosol)

82. R  Hydroxyacyl CoANADP oxidoreductase
   3 Oxophenyloctanoyl CoA + H+ + NADPH <-> 3 Hydroxyphenyloctanoyl CoA + NADP+  (cytosol)

83. 3 hydroxyacyl Coa dehydratase   3R  3 hydroxyphenyloctanoyl CoA
   3 Hydroxyphenyloctanoyl CoA <-> H2O + Phenyl octa 2 enoyl CoA  (cytosol)

84. R hydroxy phenyl acyl CoA thioesterase  Phenyl C80
   3 Hydroxyphenyloctanoyl CoA + H2O -> 3 Hydroxy 8 phenyloctanoic acid + CoA + H+  (cytosol)

85. R 3 Hydroxyacid Acyl CoA Synthetase  Phenyl C80
   3 Hydroxy 8 phenyloctanoic acid + ATP + CoA -> 3 Hydroxyphenyloctanoyl CoA + AMP + Diphosphate  (cytosol)

86. R  Hydroxyacyl CoANADP oxidoreductase
   3 Oxophenylnonanoyl CoA + H+ + NADPH <-> 3 Hydroxyphenylnonanoyl CoA + NADP+  (cytosol)

87. 3 hydroxyacyl Coa dehydratase   3R  3 hydroxyphenylnonanoyl CoA
   3 Hydroxyphenylnonanoyl CoA <-> H2O + Phenyl nona 2 enoyl CoA  (cytosol)

88. R hydroxy phenyl acyl CoA thioesterase  Phenyl C90
   3 Hydroxyphenylnonanoyl CoA + H2O -> 3 Hydroxy 9 phenylnonanoic acid + CoA + H+  (cytosol)

89. R 3 Hydroxyacid Acyl CoA Synthetase  Phenyl C90
   3 Hydroxy 9 phenylnonanoic acid + ATP + CoA -> 3 Hydroxyphenylnonanoyl CoA + AMP + Diphosphate  (cytosol)

90. R  Hydroxyacyl CoANADP oxidoreductase
   3 Oxo 6 acetylthiohexanoyl CoA + H+ + NADPH <-> 3 Hydroxy 6 acetylthiohexanoyl CoA + NADP+  (cytosol)

91. 3 hydroxyacyl Coa dehydratase   3R  3 hydroxy 6 acetylthiohexanoyl CoA
   3 Hydroxy 6 acetylthiohexanoyl CoA <-> 6 acetylthiohex 2 enoyl CoA + H2O  (cytosol)

92. R hydroxy acetylthio acyl CoA thioesterase  Acetylthio C60
   3 Hydroxy 6 acetylthiohexanoyl CoA + H2O -> 3 Hydroxy 6acetylthiohexanoic acid + CoA + H+  (cytosol)

93. R 3 Hydroxyacid Acyl CoA Synthetase  Acetylthio C60
   3 Hydroxy 6acetylthiohexanoic acid + ATP + CoA -> 3 Hydroxy 6 acetylthiohexanoyl CoA + AMP + Diphosphate  (cytosol)

94. R 3 Hydroxyacid Acyl CoA Synthetase  C160
   3 Hydroxyhexadecanoic acid + ATP + CoA -> 3 Hydroxyhexadecanoyl CoA + AMP + Diphosphate  (cytosol)

95. 3 hydroxyacyl Coa dehydratase   3R  3 hydroxyhexadecanoyl CoA
   3 Hydroxyhexadecanoyl CoA <-> H2O + Trans-Hexadec-2-enoyl-CoA  (cytosol)

96. R hydroxy acyl CoA thioesterase  C160
   3 Hydroxyhexadecanoyl CoA + H2O -> 3 Hydroxyhexadecanoic acid + CoA + H+  (cytosol)

97. R 3 Hydroxyacid Acyl CoA Synthetase  C50
   3 Hydroxypentanoic acid + ATP + CoA -> 3 Hydroxpypentoyl CoA + AMP + Diphosphate  (cytosol)

98. 3 hydroxyacyl Coa dehydratase   3R  3 hydroxypentanoyl CoA
   3 Hydroxpypentoyl CoA <-> H2O + Pent-2-enoyl-CoA  (cytosol)

99. R hydroxy acyl CoA thioesterase  C50
   3 Hydroxpypentoyl CoA + H2O -> 3 Hydroxypentanoic acid + CoA + H+  (cytosol)

100. R 3 Hydroxyacid Acyl CoA Synthetase  Acetylthio C40
   3 Hydroxy 4 acetylthiobutanoic acid + ATP + CoA -> 3 Hydroxy 4 acetylthiobutanyl CoA + AMP + Diphosphate  (cytosol)

101. 3 hydroxyacyl Coa dehydratase   3R  3 hydroxy 4 acetylthiobutanoyl CoA
   3 Hydroxy 4 acetylthiobutanyl CoA <-> 4 acetylthiobut 2 enoyl CoA + H2O  (cytosol)

102. R hydroxy acetylthio acyl CoA thioesterase  Acetylthio C40
   3 Hydroxy 4 acetylthiobutanyl CoA + H2O -> 3 Hydroxy 4 acetylthiobutanoic acid + CoA + H+  (cytosol)